L-citrulline biosynthesis in an organism or community that the file does not name
Subsystem of output_orthofinder_from_IAI1 (PaulineGHG/aucomana), a genome-scale metabolic model of an organism or community that the file does not name. It holds 5 reactions and 15 genes.

1. GMP synthetase (glutamine aminotransferase) (GLUTAMIN-RXN)
   L-glutamine + H2O → L-glutamate + ammonium  (cytosol)
   Genes: (c1947) or (c0041) or (c0749) or (c3345) or (c2552) or (c0040) or (c2550) or (c3974) or (c3973) or (c3026)

2. gamma-glutamate kinase (GLUTKIN-RXN)
   L-glutamate + ATP → γ-L-glutamyl 5-phosphate + ADP  (cytosol)
   Genes: c0389

3. gamma-glutamylphosphate reductase (GLUTSEMIALDEHYDROG-RXN)
   γ-L-glutamyl 5-phosphate + NADPH + H+ → NADP+ + L-glutamate-5-semialdehyde + phosphate  (cytosol)
   Genes: c0390

4. ornithine carbamoyltransferase 1 (ORNCARBAMTRANSFER-RXN)
   L-ornithine + carbamoyl phosphate ⇌ H+ + L-citrulline + phosphate  (cytosol)
   Genes: c5353 and c5348

5. fused DNA-binding transcriptional regulator; proline dehydrogenase; pyrroline-5-carboxylate dehydrogenase (RXN-14903)
   an electron-transfer quinone + L-proline → an electron-transfer quinol + H+ + (S)-1-pyrroline-5-carboxylate  (cytosol)
   Genes: c1151

Genes: c1947, c0041, c0749, c3345, c2552, c0040, c2550, c3974, c3973, c3026, c0389, c0390, c5353, c5348, c1151